Pathway: 2-Oxocarboxylic acid metabolism - Nymphalis io (European peacock)
KEGG pathway niq01210
Organism: Nymphalis io (European peacock) (Eukaryotes > Animals > Insects > Lepidoptera)
The steps and any description are KEGG's general ones. This genome's genes are matched to them by orthology.
Only part of this genome's gene assignments is listed here.
Class: Pathway map

## Citrate cycle, first carbon oxidation, oxaloacetate => 2-oxoglutarate (module M00010, complete in this genome)
(1) Oxaloacetate + Acetyl-CoA => Citrate. Citrate + CoA <=> Acetyl-CoA + H2O + Oxaloacetate (R00351, EC 2.3.3.1). Catalysed by citrate synthase: kdn (126780240).
(2) Citrate => Isocitrate. Citrate <=> cis-Aconitate + H2O (R01325, EC 4.2.1.3). Catalysed by aconitate hydratase: mAcon1 (126770508), 126779899. Then: Isocitrate <=> cis-Aconitate + H2O (R01900, EC 4.2.1.3). Catalysed by aconitate hydratase: mAcon1, 126779899. Alternatively: Citrate <=> Isocitrate (R01324, EC 4.2.1.3). Catalysed by aconitate hydratase: mAcon1, 126779899.
(3) Isocitrate => 2-Oxoglutarate. Isocitrate + NADP+ <=> Oxalosuccinate + NADPH + H+ (R01899, EC 1.1.1.42). Catalysed by isocitrate dehydrogenase: Idh (126770032), 126778766. Then: Oxalosuccinate <=> 2-Oxoglutarate + CO2 (R00268, EC 1.1.1.42). Catalysed by isocitrate dehydrogenase: Idh, 126778766. Alternatively: Isocitrate + NADP+ <=> 2-Oxoglutarate + CO2 + NADPH + H+ (R00267, EC 1.1.1.42). Catalysed by isocitrate dehydrogenase: Idh, 126778766. Alternatively: Isocitrate + NAD+ <=> 2-Oxoglutarate + CO2 + NADH + H+ (R00709, EC 1.1.1.41). Catalysed by isocitrate dehydrogenase (NAD+): Idh3a (126773263), Idh3b (126778217), 126778737, Idh3g (126778886).

## Further reactions
3-Methyl-2-oxobutanoic acid <=> L-Valine. L-Valine + 2-Oxoglutarate <=> 3-Methyl-2-oxobutanoic acid + L-Glutamate (R01214, EC 2.6.1.42). Catalysed by branched-chain amino acid aminotransferase: Bcat (126781625).
(S)-3-Methyl-2-oxopentanoic acid <=> L-Isoleucine. L-Isoleucine + 2-Oxoglutarate <=> (S)-3-Methyl-2-oxopentanoic acid + L-Glutamate (R02199, EC 2.6.1.42). Catalysed by branched-chain amino acid aminotransferase: Bcat.
N-Acetylornithine => L-Ornithine. N-Acetylornithine + H2O <=> Acetate + L-Ornithine (R00669, EC 3.5.1.14). Catalysed by aminoacylase: 126771134, 126772371.
2-Oxoglutarate <=> L-Glutamate. L-Alanine + 2-Oxoglutarate <=> Pyruvate + L-Glutamate (R00258, EC 2.6.1.2). Catalysed by alanine transaminase: 126774304, 126774308.
Links 2-Oxoglutarate + L-Phenylalanine and L-Glutamate + Phenylpyruvate. L-Phenylalanine + 2-Oxoglutarate <=> Phenylpyruvate + L-Glutamate (R00694, EC 2.6.1.1). Catalysed by aspartate aminotransferase, cytoplasmic: Got1 (126773388); aspartate aminotransferase, mitochondrial: Got2 (126780715).
Links 2-Oxoglutarate + L-Tyrosine and L-Glutamate + 3-(4-Hydroxyphenyl)pyruvate. L-Tyrosine + 2-Oxoglutarate <=> 3-(4-Hydroxyphenyl)pyruvate + L-Glutamate (R00734, EC 2.6.1.1). Catalysed by aspartate aminotransferase, cytoplasmic: Got1; aspartate aminotransferase, mitochondrial: Got2.
2-Oxoglutarate => Succinyl-CoA. 2-Oxoglutarate + CoA + NAD+ <=> Succinyl-CoA + CO2 + NADH + H+ (R08549, EC 1.2.1.105). Catalysed by 2-oxoglutarate dehydrogenase E1 component: Nc73EF (126768781); dihydrolipoyl dehydrogenase: DLDH (126768820); 2-oxoglutarate dehydrogenase E2 component (dihydrolipoamide succinyltransferase): 126776183, 126779537.
2-Oxoadipate => Glutaryl-CoA. 2-Oxoadipate + CoA + NAD+ <=> Glutaryl-CoA + CO2 + NADH + H+ (R01933, EC 1.2.1.-). Catalysed by dihydrolipoyl dehydrogenase: DLDH; 2-oxoglutarate dehydrogenase E2 component (dihydrolipoamide succinyltransferase): 126776183, 126779537; 2-oxoadipate dehydrogenase E1 component: 126772789.
Pyruvate => Acetyl-CoA. Pyruvate + CoA + NAD+ <=> Acetyl-CoA + CO2 + NADH + H+ (R00209, EC 1.2.1.104). Catalysed by pyruvate dehydrogenase E1 component subunit alpha: L(b002) (126776842); pyruvate dehydrogenase E1 component subunit beta: Pdhb (126773061); dihydrolipoyl dehydrogenase: DLDH; pyruvate dehydrogenase E2 component (dihydrolipoyllysine-residue acetyltransferase): muc (126771932).
3-Methyl-2-oxobutanoic acid => 2-Methylpropanoyl-CoA. 3-Methyl-2-oxobutanoic acid + CoA + NAD+ <=> 2-Methylpropanoyl-CoA + CO2 + NADH + H+ (R01210, EC 1.2.1.25). Catalysed by 2-oxoisovalerate dehydrogenase E1 component subunit alpha: BckdhA (126772124); 2-oxoisovalerate dehydrogenase E1 component subunit beta: BckdhB (126768983); dihydrolipoyl dehydrogenase: DLDH; 2-oxoisovalerate dehydrogenase E2 component (dihydrolipoyl transacylase): Dbct (126768330).
2-Oxobutanoate <=> (S)-2-Aminobutanoate. (S)-2-Aminobutanoate + 2-Oxoglutarate <=> 2-Oxobutanoate + L-Glutamate (R10991, EC 2.6.1.42). Catalysed by branched-chain amino acid aminotransferase: Bcat.
2-Oxobutanoate <=> (S)-2-Aminobutanoate. L-Alanine + 2-Oxobutanoate <=> Pyruvate + (S)-2-Aminobutanoate (R10992, EC 2.6.1.44). Catalysed by alanine-glyoxylate transaminase / (R)-3-amino-2-methylpropionate-pyruvate transaminase: 126774359.
(S)-3-Methyl-2-oxopentanoic acid => (S)-2-Methylbutanoyl-CoA. (S)-3-Methyl-2-oxopentanoic acid + CoA + NAD+ <=> (S)-2-Methylbutanoyl-CoA + CO2 + NADH + H+ (R03171, EC 1.2.1.25). Catalysed by 2-oxoisovalerate dehydrogenase E1 component subunit alpha: BckdhA; 2-oxoisovalerate dehydrogenase E1 component subunit beta: BckdhB; dihydrolipoyl dehydrogenase: DLDH; 2-oxoisovalerate dehydrogenase E2 component (dihydrolipoyl transacylase): Dbct.
Oxaloacetate <=> L-Aspartate. L-Aspartate + 2-Oxoglutarate <=> Oxaloacetate + L-Glutamate (R00355, EC 2.6.1.1). Catalysed by aspartate aminotransferase, cytoplasmic: Got1; aspartate aminotransferase, mitochondrial: Got2.
4-Methyl-2-oxopentanoate <=> L-Leucine. L-Leucine + 2-Oxoglutarate <=> 4-Methyl-2-oxopentanoate + L-Glutamate (R01090, EC 2.6.1.42). Catalysed by branched-chain amino acid aminotransferase: Bcat.
4-Methyl-2-oxopentanoate => 3-Methylbutanoyl-CoA. 4-Methyl-2-oxopentanoate + CoA + NAD+ <=> 3-Methylbutanoyl-CoA + CO2 + NADH + H+ (R01651, EC 1.2.1.25). Catalysed by 2-oxoisovalerate dehydrogenase E1 component subunit alpha: BckdhA; 2-oxoisovalerate dehydrogenase E1 component subunit beta: BckdhB; dihydrolipoyl dehydrogenase: DLDH; 2-oxoisovalerate dehydrogenase E2 component (dihydrolipoyl transacylase): Dbct.
L-Alanine <=> Pyruvate. L-Alanine + Glyoxylate <=> Pyruvate + Glycine (R00369, EC 2.6.1.44). Catalysed by alanine-glyoxylate transaminase / (R)-3-amino-2-methylpropionate-pyruvate transaminase: 126774359; alanine-glyoxylate transaminase / serine-glyoxylate transaminase / serine-pyruvate transaminase: Agxt (126774012).
Links 2-Oxo-5-methylthiopentanoic acid and Homomethionine. 2-Oxo-5-methylthiopentanoic acid + L-Amino acid <=> Homomethionine + 2-Oxo acid (R08622, EC 2.6.1.-). Catalysed by branched-chain amino acid aminotransferase: Bcat.
Links 2-Oxo-6-methylthiohexanoic acid and Dihomomethionine. 2-Oxo-6-methylthiohexanoic acid + L-Amino acid <=> Dihomomethionine + 2-Oxo acid (R08626, EC 2.6.1.-). Catalysed by branched-chain amino acid aminotransferase: Bcat.

## Modules complete in this genome
Citrate cycle, first carbon oxidation, oxaloacetate => 2-oxoglutarate (M00010)
Citrate cycle, second carbon oxidation, 2-oxoglutarate => oxaloacetate (M00011)
Pyruvate oxidation, pyruvate => acetyl-CoA (M00307)
